A KEGG organism pathway
Organism: Pseudarthrobacter sp. L1SW (Prokaryotes > Bacteria > Actinomycetota > Pseudarthrobacter)
Genes are placed on KEGG's reference pathway by orthology. The organism may not use every step.
Only part of this genome's gene assignments is listed here.

[Reaction sequence 1]
(1) Pyruvate => (S)-2-Acetolactate. (S)-2-Acetolactate + CO2 <=> 2 Pyruvate (R00226, EC 2.2.1.6). Catalysed by acetolactate synthase I/II/III large subunit: KTR40_04230, KTR40_11360; acetolactate synthase I/III small subunit: ilvN (KTR40_11355).
(2) (S)-2-Acetolactate <=> 3-Hydroxy-3-methyl-2-oxobutanoic acid (R05071, EC 1.1.1.86). Catalysed by ketol-acid reductoisomerase: ilvC (KTR40_11350).
(3) 3-Hydroxy-3-methyl-2-oxobutanoic acid <=> (R)-2,3-Dihydroxy-3-methylbutanoate. (R)-2,3-Dihydroxy-3-methylbutanoate + NADP+ <=> 3-Hydroxy-3-methyl-2-oxobutanoic acid + NADPH + H+ (R04440, EC 1.1.1.86). Catalysed by ketol-acid reductoisomerase: ilvC.
  Alternative to steps 2-3: (S)-2-Acetolactate => (R)-2,3-Dihydroxy-3-methylbutanoate. (R)-2,3-Dihydroxy-3-methylbutanoate + NADP+ <=> (S)-2-Acetolactate + NADPH + H+ (R04439, EC 1.1.1.86). Catalysed by ketol-acid reductoisomerase: ilvC.
(4) (R)-2,3-Dihydroxy-3-methylbutanoate => 3-Methyl-2-oxobutanoic acid. (R)-2,3-Dihydroxy-3-methylbutanoate <=> 3-Methyl-2-oxobutanoic acid + H2O (R04441, EC 4.2.1.9). Catalysed by dihydroxy-acid dehydratase: ilvD (KTR40_01880), ilvD (KTR40_11365).
(5) 3-Methyl-2-oxobutanoic acid => L-Valine. L-Valine + 2-Oxoglutarate <=> 3-Methyl-2-oxobutanoic acid + L-Glutamate (R01214, EC 2.6.1.42). Catalysed by branched-chain amino acid aminotransferase: KTR40_11310.
(6) New starting compound: 2-Oxobutanoate => (S)-2-Aceto-2-hydroxybutanoate. Pyruvate + 2-Oxobutanoate <=> (S)-2-Aceto-2-hydroxybutanoate + CO2 (R08648, EC 2.2.1.6). Catalysed by acetolactate synthase I/II/III large subunit: KTR40_04230, KTR40_11360; acetolactate synthase I/III small subunit: ilvN.
(7) (S)-2-Aceto-2-hydroxybutanoate <=> (R)-3-Hydroxy-3-methyl-2-oxopentanoate (R05069, EC 1.1.1.86). Catalysed by ketol-acid reductoisomerase: ilvC.
(8) (R)-3-Hydroxy-3-methyl-2-oxopentanoate <=> (R)-2,3-Dihydroxy-3-methylpentanoate. (R)-2,3-Dihydroxy-3-methylpentanoate + NADP+ <=> (R)-3-Hydroxy-3-methyl-2-oxopentanoate + NADPH + H+ (R05068, EC 1.1.1.86). Catalysed by ketol-acid reductoisomerase: ilvC.
(9) (R)-2,3-Dihydroxy-3-methylpentanoate => (S)-3-Methyl-2-oxopentanoic acid. (R)-2,3-Dihydroxy-3-methylpentanoate <=> (S)-3-Methyl-2-oxopentanoic acid + H2O (R05070, EC 4.2.1.9). Catalysed by dihydroxy-acid dehydratase: ilvD.
(10) (S)-3-Methyl-2-oxopentanoic acid => L-Isoleucine. L-Isoleucine + 2-Oxoglutarate <=> (S)-3-Methyl-2-oxopentanoic acid + L-Glutamate (R02199, EC 2.6.1.42). Catalysed by branched-chain amino acid aminotransferase: KTR40_11310.

[Reaction sequence 2]
(1) 3-Methyl-2-oxobutanoic acid + Acetyl-CoA => alpha-Isopropylmalate. alpha-Isopropylmalate + CoA <=> Acetyl-CoA + 3-Methyl-2-oxobutanoic acid + H2O (R01213, EC 2.3.3.13). Catalysed by 2-isopropylmalate synthase: leuA (KTR40_09555).
(2) alpha-Isopropylmalate <=> (2R,3S)-3-Isopropylmalate. alpha-Isopropylmalate <=> 2-Isopropylmaleate + H2O (R03968, EC 4.2.1.33). Catalysed by 3-isopropylmalate/(R)-2-methylmalate dehydratase large subunit: leuC (KTR40_11240); 3-isopropylmalate/(R)-2-methylmalate dehydratase small subunit: leuD (KTR40_11235). Then: (2R,3S)-3-Isopropylmalate <=> 2-Isopropylmaleate + H2O (R04001, EC 4.2.1.33). Catalysed by 3-isopropylmalate/(R)-2-methylmalate dehydratase large subunit: leuC; 3-isopropylmalate/(R)-2-methylmalate dehydratase small subunit: leuD.
(3) (2R,3S)-3-Isopropylmalate => 4-Methyl-2-oxopentanoate. (2R,3S)-3-Isopropylmalate + NAD+ <=> (2S)-2-Isopropyl-3-oxosuccinate + NADH + H+ (R04426, EC 1.1.1.85). Catalysed by 3-isopropylmalate dehydrogenase: KTR40_11315. Then: 4-Methyl-2-oxopentanoate + CO2 <=> (2S)-2-Isopropyl-3-oxosuccinate (R01652). Non-enzymatic.

[Reaction sequence 3 (genes listed for only part of it)]
(1) Pyruvate => (R)-2-Methylmalate. Reaction R07399.
(2) (R)-2-Methylmalate => 2-Methylmaleate. (R)-2-Methylmalate <=> 2-Methylmaleate + H2O (R03896, EC 4.2.1.35). Catalysed by 3-isopropylmalate/(R)-2-methylmalate dehydratase large subunit: leuC; 3-isopropylmalate/(R)-2-methylmalate dehydratase small subunit: leuD.
(3) 2-Methylmaleate => D-erythro-3-Methylmalate. 2-Methylmaleate + H2O <=> D-erythro-3-Methylmalate (R03898, EC 4.2.1.35). Catalysed by 3-isopropylmalate/(R)-2-methylmalate dehydratase large subunit: leuC; 3-isopropylmalate/(R)-2-methylmalate dehydratase small subunit: leuD.
(4) D-erythro-3-Methylmalate => 2-Oxobutanoate. 2-Oxobutanoate + CO2 + NADH + H+ <=> D-erythro-3-Methylmalate + NAD+ (R00994, EC 1.1.1.85). Catalysed by 3-isopropylmalate dehydrogenase: KTR40_11315.

[Further reactions]
  L-Threonine => 2-Oxobutanoate. L-Threonine <=> 2-Oxobutanoate + Ammonia (R00996, EC 4.3.1.19). Catalysed by threonine dehydratase: ilvA (KTR40_05705), KTR40_16785.
  3-Methyl-2-oxobutanoic acid <=> L-Valine. L-Valine + Pyruvate <=> 3-Methyl-2-oxobutanoic acid + L-Alanine (R01215, EC 2.6.1.66). Catalysed by alanine-synthesizing transaminase: KTR40_12745, KTR40_18645.
  L-Leucine <=> 4-Methyl-2-oxopentanoate. L-Leucine + 2-Oxoglutarate <=> 4-Methyl-2-oxopentanoate + L-Glutamate (R01090, EC 2.6.1.42). Catalysed by branched-chain amino acid aminotransferase: KTR40_11310.

Name of this pathway: Valine, leucine and isoleucine biosynthesis - Pseudarthrobacter sp. L1SW
KEGG pathway psls00290
Class: Metabolism > Amino acid metabolism

[Modules complete in this genome]
  Valine/isoleucine biosynthesis, pyruvate => valine / 2-oxobutanoate => isoleucine (M00019)
  Isoleucine biosynthesis, threonine => 2-oxobutanoate => isoleucine (M00570)
  Leucine biosynthesis, 2-oxoisovalerate => 2-oxoisocaproate (M00432)
